# Glyoxylate and dicarboxylate metabolism - Dehalococcoides mccartyi CG4
KEGG pathway dmy00630
Organism: Dehalococcoides mccartyi CG4 (Prokaryotes > Bacteria > Chloroflexota > Dehalococcoides)
Derived from the reference map by orthology, which does not show that the pathway is active here.
Class: Metabolism > Carbohydrate metabolism

Reactions
  Glycine => L-Serine. 5,10-Methylenetetrahydrofolate + Glycine + H2O <=> Tetrahydrofolate + L-Serine (R00945, EC 2.1.2.1). Catalysed by glycine hydroxymethyltransferase: glyA (X793_01860).
  (S)-Malate <=> Oxaloacetate. (S)-Malate + NAD+ <=> Oxaloacetate + NADH + H+ (R00342, EC 1.1.1.37). Catalysed by malate dehydrogenase: X793_01935.
  Formate <=> CO2. Formate + NAD+ <=> H+ + CO2 + NADH (R00519, EC 1.17.1.9). Catalysed by formate dehydrogenase major subunit: X793_00865; formate dehydrogenase iron-sulfur subunit: X793_00595.
  L-Glutamate => L-Glutamine. ATP + L-Glutamate + Ammonia <=> ADP + Orthophosphate + L-Glutamine (R00253, EC 6.3.1.2). Catalysed by glutamine synthetase: X793_05060, X793_06945.
  Acetate => Acetyl-CoA. ATP + Acetate + CoA <=> AMP + Diphosphate + Acetyl-CoA (R00235, EC 6.2.1.1). Catalysed by acetyl-CoA synthetase: X793_05475.
  N-Formylderivatives => Formate. 10-Formyltetrahydrofolate + H2O <=> Formate + Tetrahydrofolate (R00944, EC 3.5.1.10). Catalysed by formyltetrahydrofolate deformylase: X793_05665.
  N-Formylderivatives => Formate. L-Formylkynurenine + H2O <=> Formate + L-Kynurenine (R01959, EC 3.5.1.9). Catalysed by arylformamidase: X793_02860.
